Glycerophospholipid metabolism in Nocardia farcinica IFM 10152
Subsystem of 247156.8 (emmamglass/ProbioticsAndWomensHealth), a genome-scale metabolic model of Nocardia farcinica IFM 10152. It holds 22 reactions and 25 genes.
The model file names no subsystems; reactions are grouped by the subsystem or pathway that their identifiers have in BiGG, VMH, KEGG or MetaCyc, so a group may be only a fragment of its pathway.
Gene identifiers with a prefix, such as nfa:NFA_14440, appear to be sequence matches in KEGG and can belong to other species.

1. S-adenosyl-L-methionine:1,2-diacyl-sn-glycerol 3-amino-3-carboxypropyltransferase
   S-Adenosyl-L-methionine + 1,2-Diacyl-sn-glycerol ⇌ DGHS + H+ + 5-Methylthioadenosine  (cytosol)
   Genes: nfa:NFA_14440

2. S-adenosylmethionine:diacylglycerylhomoserine N-methyltransferase (diacylglyceryl-N,N,N-trimethylhomoserine-forming)
   3 S-Adenosyl-L-methionine + DGHS ⇌ DGTS + 3 S-Adenosyl-homocysteine + 3 H+  (cytosol)
   Genes: bmed:GYM46_08840 or pgv:SL003B_3327

3. S-Adenosyl-L-methionine:phosphatidylethanolamine N-methyltransferase, EC 2.1.1.17
   Phosphatidylethanolamine + S-Adenosyl-L-methionine ⇌ Phosphatidyl-N-methylethanolamine + S-Adenosyl-homocysteine + H+  (cytosol)
   Genes: chri:DK842_09400 or mdh:AYM39_21025

4. S-Adenosyl-L-Methionine:Phosphatidyl-N-Dimethylethanolamine N-Methyltransferase, EC 2.1.1.71
   Phosphatidyl-N-dimethylethanolamine + S-Adenosyl-L-methionine ⇌ Lecithin + S-Adenosyl-homocysteine + H+  (cytosol)
   Genes: chri:DK842_09400 or mdh:AYM39_21025

5. Phosphatidyl-N-Methylethanolamine N-Methyltransferase, EC 2.1.1.71
   S-Adenosyl-L-methionine + Phosphatidyl-N-methylethanolamine ⇌ S-Adenosyl-homocysteine + H+ + Phosphatidyl-N-dimethylethanolamine  (cytosol)
   Genes: chri:DK842_09400 or mdh:AYM39_21025

6. Phosphatidylcholine phosphatidohydrolase, EC 3.1.4.4
   H2O + Lecithin ⇌ H+ + Choline + 1,2-diacyl-sn-glycerol 3-phosphate  (cytosol)
   Genes: eba:ebA6946

7. CTP:phosphatidate cytidyltransferase, EC 2.7.7.41
   CTP + 1,2-diacyl-sn-glycerol 3-phosphate ⇌ PPi + CDP-diacylglycerol  (cytosol)
   Genes: nfr:ERS450000_05786

8. CDPdiacylglycerol:sn-glycerol-3-phosphate 3-phosphatidyltransferase, EC 2.7.8.5
   Glycerol-3-phosphate + CDP-diacylglycerol ⇌ CMP + Phosphatidylglycerophosphate + H+  (cytosol)
   Genes: nfa:NFA_37100 or nfa:NFA_38580 or nfa:NFA_24840

9. Phosphatidylethanolamine phosphatidohydrolase, EC 3.1.4.4
   H2O + Phosphatidylethanolamine ⇌ H+ + Aminoethanol + 1,2-diacyl-sn-glycerol 3-phosphate  (cytosol)
   Genes: eba:ebA6946

10. Ethanolamine Ammonia-Lyase (Acetaldehyde-Forming), EC 4.3.1.7
   Aminoethanol → NH3 + Acetaldehyde  (cytosol)
   Genes: nfa:NFA_21880 or nfa:NFA_21870

11. Phsophatidyl-L-serine carboxy-lyase, EC 4.1.1.65
   H+ + ps_BS ⇌ CO2 + Phosphatidylethanolamine  (cytosol)
   Genes: lbl:LBL_1850 or nfa:NFA_52810

12. L-2-Lysophosphatidylethanolamine aldehydohydrolase, EC 3.1.1.5
   L-1-Lysophosphatidylethanolamine + H2O ⇌ Carboxylic acid + H+ + Glycerophosphoethanolamine  (cytosol)
   Genes: dal:Dalk_2094

13. 1-Acyl-sn-glycero-3-phosphoethanolamine aldehydohydrolase, EC 3.1.1.5
   L-2-Lysophosphatidylethanolamine + H2O ⇌ Carboxylic acid + H+ + Glycerophosphoethanolamine  (cytosol)
   Genes: dal:Dalk_2094

14. 2-Lysophosphatidylcholine Acylhydrolase, EC 3.1.1.5
   2-Lysolecithin + H2O ⇌ Carboxylic acid + H+ + Glycerophosphocholine  (cytosol)
   Genes: dal:Dalk_2094

15. Sn-Glycero-3-Phosphocholine Glycerophosphohydrolase, EC 3.1.4.2, 3.1.4.46
   Glycerophosphocholine + H2O → Choline + H+ + Glycerol-3-phosphate  (cytosol)
   Genes: nfa:NFA_1250 or dva:DAD186_20950

16. RXN-6841, EC 1.1.5.3, 1.1.99.5
   FAD + Glycerol-3-phosphate ⇌ Glycerone-phosphate + FADH2  (cytosol)
   Genes: cpor:BED41_00390 or nfa:NFA_13430 or acx:Achr_4250 or nfa:NFA_9720

17. 1.1.1.8-RXN, EC 1.1.1.94
   NAD + Glycerol-3-phosphate ⇌ NADH + H+ + Glycerone-phosphate  (cytosol)
   Genes: nfa:NFA_42060

18. Glycerol-3-Phosphate Dehydrogenase (Nad(P)+)-(Nadp), EC 1.1.1.94
   NADP + Glycerol-3-phosphate ⇌ NADPH + H+ + Glycerone-phosphate  (cytosol)
   Genes: nfa:NFA_42060

19. CTP:sn-glycerol-3-phosphate cytidylyltransferase, EC 2.7.7.39
   CTP + Glycerol-3-phosphate ⇌ CDPglycerol + PPi  (cytosol)

20. 2-Acyl-sn-glycero-3-phosphocholine acylhydrolase, EC 3.1.1.5
   3-Lysolecithin + H2O ⇌ H+ + Glycerophosphocholine + Fatty acid  (cytosol)
   Genes: dal:Dalk_2094

21. Glycerophosphodiester phosphodiesterase (Glycerophosphoethanolamine), EC 3.1.4.2, 3.1.4.46
   Glycerophosphoethanolamine + H2O → Aminoethanol + H+ + Glycerol-3-phosphate  (cytosol)
   Genes: nfa:NFA_1250 or dva:DAD186_20950

22. cardiolipin synthase, EC 2.7.8.-
   2 Phosphatidylglycerol ⇌ Glycerol + Cardiolipin  (cytosol)
   Genes: xph:XppCFBP6546_13635 or caba:SBC2_45820 or alg:AQULUS_08870